One subsystem of Model Exported from COBRA Toolbox (davissineath/oncovirus-hpv), a genome-scale metabolic model of an organism or community that the file does not name: 14 reactions and 15 genes.
The model file names no subsystems; reactions are grouped by the subsystem or pathway that their identifiers have in BiGG, VMH, KEGG or MetaCyc, so a group may be only a fragment of its pathway.

1. adenosylhomocysteinase
   S-adenosyl-L-homocysteine + water <=> adenosine + L-homocysteine  (cytoplasm)
   Genes: HGNC:343 or HGNC:344

2. RE1933, EC 3.4.22.40
   L-homocysteine thiolactone + water <=> proton + L-homocysteine  (cytoplasm)

3. 3-Mercaptolactate:NAD+ oxidoreductase
   3-mercaptolactic acid + NAD(1-) <=> proton + 3-mercaptopyruvate + NADH(2-)  (cytoplasm)
   Genes: HGNC:21481 or HGNC:28335 or HGNC:30866 or (HGNC:6535 and HGNC:6541) or HGNC:6535 or HGNC:6541 or HGNC:6544

4. Sulfite:oxygen oxidoreductase Sulfur metabolism EC:1.8.3.1
   water + dioxygen + hydrogensulfite => hydrogen peroxide + sulfate  (mitochondrion)
   Genes: HGNC:11460

5. L-Serine hydro-lyase (adding homocysteine) Glycine, serine and threonine metabolism EC:4.2.1.22
   hydrosulfide + proton + L-serine => L-cysteine + water  (cytoplasm)
   Genes: HGNC:1550

6. NADPH:CoA-glutathione oxidoreductase EC:1.8.1.9, EC 1.8.1.10
   2 L-cysteine + NADP(3-) <=> L-cystine + proton + NADPH(4-)  (cytoplasm)
   Genes: HGNC:12437 or HGNC:18155

7. Formation of sulfocysteine
   L-cysteine + 3 proton + sulfate <=> water + S-sulfo-L-cysteine  (cytoplasm)

8. Putrescine:oxygen oxidoreductase (deaminating) Urea cycle and metabolism of amino groups EC:1.4.3.6, EC 1.4.3.10, 1.4.3.22
   water + dioxygen + 1,4-butanediammonium => 4-ammoniobutanal + hydrogen peroxide + ammonium  (extracellular space)
   Genes: HGNC:80

9. RE2030, EC 2.3.1.1
   acetyl-CoA(4-) + L-methionine <=> N-acetyl-L-methionine + coenzyme A(4-) + proton  (mitochondrion)

10. RE2156
   acetyl-CoA(4-) + L-cystathionine <=> N-acetyl-L-cystathionine + coenzyme A(4-) + proton  (mitochondrion)

11. RE2223
   acetyl-CoA(4-) + L-cysteine <=> N-acetyl-L-cysteine + coenzyme A(4-) + proton  (mitochondrion)

12. RE2640, EC 3.5.1.14
   N-acetyl-L-methionine + water <=> acetate + L-methionine  (cytoplasm)
   Genes: HGNC:177

13. RE3009
   3'-phosphonato-5'-adenylyl sulfate(4-) + thioredoxin => 2 proton + adenosine 3',5'-bismonophosphate(4-) + hydrogensulfite + thioredoxin disulfide  (cytoplasm)
   Genes: HGNC:11455

14. Hypotaurine Oxidase, Extracellular
   2 hypotaurine + dioxygen => 2 taurine  (extracellular space)

Subsystem: Methionine and cysteine metabolism